P1_C6 (Mvgnu/glyclact): Transport, extracellular
Organism: an organism or community that the file does not name
48 reactions and 63 genes.
The model file names no subsystems; reactions are grouped by the subsystem or pathway that their identifiers have in BiGG, VMH, KEGG or MetaCyc, so a group may be only a fragment of its pathway.

reaction | equation | compartment | EC | gene rule | PMID
4 aminobutyrate reversible transport in via proton symport | 4-Aminobutanoate [extracellular space] + H+ [extracellular space] => 4-Aminobutanoate [cytosol] + H+ [cytosol] | several | - | BHEGOBKO_00014 | -
Acetaldehyde reversible transport | Acetaldehyde [extracellular space] <=> Acetaldehyde [cytosol] | several | - | none (spontaneous) | -
N-acetyl-D-mannosamine transport via PTS | N-Acetyl-D-mannosamine [extracellular space] + Phosphoenolpyruvate [cytosol] => N-Acetyl-D-mannosamine 6-phosphate [cytosol] + Pyruvate [cytosol] | several | - | BHEGOBKO_03523 | -
2 oxoglutarate reversible transport via symport | 2-Oxoglutarate [extracellular space] + H+ [extracellular space] => 2-Oxoglutarate [cytosol] + H+ [cytosol] | several | - | BHEGOBKO_05644 | -
L alanine reversible transport via proton symport | L-Alanine [extracellular space] + H+ [extracellular space] => L-Alanine [cytosol] + H+ [cytosol] | several | - | BHEGOBKO_01487 or BHEGOBKO_01943 or BHEGOBKO_03301 | -
Alanine-Sodium symporter | L-Alanine [extracellular space] + Sodium [extracellular space] => L-Alanine [cytosol] + Sodium [cytosol] | several | - | BHEGOBKO_00426 or BHEGOBKO_01943 or BHEGOBKO_02843 | -
L arganine reversible transport via proton symport | L-Arginine [extracellular space] + H+ [extracellular space] => L-Arginine [cytosol] + H+ [cytosol] | several | - | BHEGOBKO_01343 or BHEGOBKO_03296 or BHEGOBKO_04319 or BHEGOBKO_05799 | -
ARGtiDF | L-Arginine [extracellular space] <=> L-Arginine [cytosol] | several | - | BHEGOBKO_00824 | -
L-asparagine transport in via sodium symport | L-Asparagine [extracellular space] + Sodium [extracellular space] => L-Asparagine [cytosol] + Sodium [cytosol] | several | - | BHEGOBKO_00426 | -
Biotin uptake | Biotin [extracellular space] + H+ [extracellular space] => Biotin [cytosol] + H+ [cytosol] | several | - | BHEGOBKO_01803 | -
Cytidine transport in via sodium symport | Cytidine [extracellular space] + Sodium [extracellular space] => Cytidine [cytosol] + Sodium [cytosol] | several | - | BHEGOBKO_03573 | -
Deoxyadenosine transport in via proton symport | Deoxyadenosine [extracellular space] + H+ [extracellular space] => Deoxyadenosine [cytosol] + H+ [cytosol] | several | - | BHEGOBKO_03573 | -
Deoxycytidine transport in via proton symport | Deoxycytidine [extracellular space] + H+ [extracellular space] => Deoxycytidine [cytosol] + H+ [cytosol] | several | - | BHEGOBKO_00914 or BHEGOBKO_01336 or BHEGOBKO_02098 or BHEGOBKO_03573 | -
Deoxyguanosine transport in via proton symport | Deoxyguanosine [extracellular space] + H+ [extracellular space] => Deoxyguanosine [cytosol] + H+ [cytosol] | several | - | BHEGOBKO_03573 | -
Deoxyinosine transport in via proton symport | Deoxyinosine [extracellular space] + H+ [extracellular space] => Deoxyinosine [cytosol] + H+ [cytosol] | several | - | BHEGOBKO_03573 | -
Deoxyribose transport via ABC system | ATP [cytosol] + Deoxyribose [extracellular space] + H2O [cytosol] => ADP [cytosol] + Deoxyribose [cytosol] + H+ [cytosol] + Phosphate [cytosol] | several | - | BHEGOBKO_03274 and BHEGOBKO_03275 and BHEGOBKO_03276 and BHEGOBKO_03277 | -
Deoxyuridine transport in via proton symport | Deoxyuridine [extracellular space] + H+ [extracellular space] => Deoxyuridine [cytosol] + H+ [cytosol] | several | - | BHEGOBKO_03573 | -
Iron  II  transport | Fe2+ [extracellular space] => Fe2+ [cytosol] | several | - | BHEGOBKO_00656 or BHEGOBKO_00774 or BHEGOBKO_01780 or BHEGOBKO_03227 or BHEGOBKO_03229 or BHEGOBKO_05238 or BHEGOBKO_05468 | -
Fructose transport via PEP:Pyr PTS (f6p generating) | D-Fructose [extracellular space] + Phosphoenolpyruvate [cytosol] => D-Fructose 6-phosphate [cytosol] + Pyruvate [cytosol] | several | - | BHEGOBKO_00007 | -
D-glucose transport in via proton symport | D-Glucose [extracellular space] + H+ [extracellular space] => D-Glucose [cytosol] + H+ [cytosol] | several | - | BHEGOBKO_03858 | -
Glyceraldehyde facilitated diffusion | D-Glyceraldehyde [extracellular space] <=> D-Glyceraldehyde [cytosol] | several | - | BHEGOBKO_04675 | -
Glycerol transport via channel | Glycerol [cytosol] <=> Glycerol [extracellular space] | several | - | BHEGOBKO_04674 or BHEGOBKO_04675 | -
Glycine reversible transport via proton symport | Glycine [extracellular space] + H+ [extracellular space] => Glycine [cytosol] + H+ [cytosol] | several | - | BHEGOBKO_04853 | -
Glycine transport via sodium symport | Glycine [extracellular space] + Sodium [extracellular space] => Glycine [cytosol] + Sodium [cytosol] | several | - | BHEGOBKO_00426 | -
Guanine reversible transport via proton symport | Guanine [extracellular space] + H+ [extracellular space] => Guanine [cytosol] + H+ [cytosol] | several | - | BHEGOBKO_00438 or BHEGOBKO_04230 or BHEGOBKO_05884 | -
H2O transport via diffusion | H2O [extracellular space] <=> H2O [cytosol] | several | - | none (spontaneous) | -
Hypoxanthine reversible transport via proton symport | H+ [extracellular space] + Hypoxanthine [extracellular space] => H+ [cytosol] + Hypoxanthine [cytosol] | several | - | BHEGOBKO_00438 or BHEGOBKO_04230 or BHEGOBKO_05884 | -
Potassium reversible transport  via proton symport | H+ [extracellular space] + Potassium [extracellular space] => H+ [cytosol] + Potassium [cytosol] | several | - | BHEGOBKO_00327 or BHEGOBKO_04846 or (BHEGOBKO_00327 and BHEGOBKO_04144) or (BHEGOBKO_03110 and BHEGOBKO_04072) | -
L lysine reversible transport via proton symport | H+ [extracellular space] + L-Lysine [extracellular space] => H+ [cytosol] + L-Lysine [cytosol] | several | - | BHEGOBKO_01418 | -
D mannose transport in via proton symport | H+ [extracellular space] + D-Mannose [extracellular space] => H+ [cytosol] + D-Mannose [cytosol] | several | - | BHEGOBKO_03858 | -
Nicotinic acid transport | Nicotinate [extracellular space] <=> Nicotinate [cytosol] | several | - | BHEGOBKO_01882 | -
Sodium proton antiporter  HNA is 11 | H+ [extracellular space] + Sodium [cytosol] => H+ [cytosol] + Sodium [extracellular space] | several | - | BHEGOBKO_00478 or BHEGOBKO_01931 or BHEGOBKO_03242 or BHEGOBKO_03564 or (BHEGOBKO_01513 and BHEGOBKO_01514 and BHEGOBKO_01515) | -
Ammonia reversible transport | Ammonium [extracellular space] <=> Ammonium [cytosol] | several | - | BHEGOBKO_04760 | -
Heme transport | Protoheme [extracellular space] <=> Protoheme [cytosol] | several | - | BHEGOBKO_04173 or BHEGOBKO_05408 | -
Phosphate reversible transport via symport | H+ [extracellular space] + Phosphate [extracellular space] => H+ [cytosol] + Phosphate [cytosol] | several | - | BHEGOBKO_01290 | -
Pantothenate reversible transport via proton symport | H+ [extracellular space] + (R)-Pantothenate [extracellular space] => H+ [cytosol] + (R)-Pantothenate [cytosol] | several | - | BHEGOBKO_01127 | -
L proline reversible transport via proton symport | H+ [extracellular space] + L-Proline [extracellular space] => H+ [cytosol] + L-Proline [cytosol] | several | - | BHEGOBKO_01363 or BHEGOBKO_03233 or BHEGOBKO_03248 or BHEGOBKO_05173 | -
Putrescine/ornithine antiporter | Ornithine [cytosol] + Putrescine [extracellular space] <=> Ornithine [extracellular space] + Putrescine [cytosol] | several | - | BHEGOBKO_01900 | -
Pyruvate transport in via proton symport | H+ [extracellular space] + Pyruvate [extracellular space] => H+ [cytosol] + Pyruvate [cytosol] | several | - | BHEGOBKO_00969 | -
Spermidine transport in via proton antiport | H+ [extracellular space] + Spermidine [cytosol] => H+ [cytosol] + Spermidine [extracellular space] | several | - | BHEGOBKO_04309 | -
Thymidine transport in via sodium symport | Sodium [extracellular space] + Thymidine [extracellular space] => Sodium [cytosol] + Thymidine [cytosol] | several | - | BHEGOBKO_03573 | -
Uridine transport in via proton symport | H+ [extracellular space] + Uridine [extracellular space] => H+ [cytosol] + Uridine [cytosol] | several | - | BHEGOBKO_00914 or BHEGOBKO_01336 or BHEGOBKO_02098 | -
Boundary reactions, extracellular space, both ways: L Arabinitol; Ethanolamine; Octadecenoate (n-C18:1); L Sorbose C6H12O6.
Boundary reactions, cytosol, both ways: D-Aspartate; Phenylacetaldehyde.

Genes: BHEGOBKO_00014, BHEGOBKO_03523, BHEGOBKO_05644, BHEGOBKO_01487, BHEGOBKO_01943, BHEGOBKO_03301, BHEGOBKO_00426, BHEGOBKO_02843, BHEGOBKO_01343, BHEGOBKO_03296, BHEGOBKO_04319, BHEGOBKO_05799, BHEGOBKO_00824, BHEGOBKO_01803, BHEGOBKO_03573, BHEGOBKO_00914, BHEGOBKO_01336, BHEGOBKO_02098, BHEGOBKO_03274, BHEGOBKO_03275, BHEGOBKO_03276, BHEGOBKO_03277, BHEGOBKO_00656, BHEGOBKO_00774, BHEGOBKO_01780, BHEGOBKO_03227, BHEGOBKO_03229, BHEGOBKO_05238, BHEGOBKO_05468, BHEGOBKO_00007, BHEGOBKO_03858, BHEGOBKO_04675, BHEGOBKO_04674, BHEGOBKO_04853, BHEGOBKO_00438, BHEGOBKO_04230, BHEGOBKO_05884, BHEGOBKO_00327, BHEGOBKO_04846, BHEGOBKO_04144, BHEGOBKO_03110, BHEGOBKO_04072, BHEGOBKO_01418, BHEGOBKO_01882, BHEGOBKO_00478, BHEGOBKO_01931, BHEGOBKO_03242, BHEGOBKO_03564, BHEGOBKO_01513, BHEGOBKO_01514, BHEGOBKO_01515, BHEGOBKO_04760, BHEGOBKO_04173, BHEGOBKO_05408, BHEGOBKO_01290, BHEGOBKO_01127, BHEGOBKO_01363, BHEGOBKO_03233, BHEGOBKO_03248, BHEGOBKO_05173, BHEGOBKO_01900, BHEGOBKO_00969, BHEGOBKO_04309